Glycine, serine and threonine metabolism in Yarrowia lipolytica
Subsystem of Genome-scale model of Yarrowia lipolytica W29 (yhong075-sketch/iyali26_gem), a genome-scale metabolic model of Yarrowia lipolytica. It holds 32 reactions and 26 genes.

1. Aminoacetone:oxygen oxidoreductase(deaminating)(flavin-containing), EC 1.4.3.4, 1.4.3.21, 1.4.3.6
   H2O + oxygen + aminoacetone => ammonium + hydrogen peroxide + methylglyoxal + H+_p+1  (cytoplasm)
   Genes: YALI1_A16422g [YALI1A16422g]

2. aspartate-semialdehyde dehydrogenase, EC 1.2.1.11
   H+_p+1 + NADPH + 4-phospho-L-aspartate => phosphate + NADP(+)_C21H28N7O17P3 + L-aspartate 4-semialdehyde  (cytoplasm)
   Genes: YALI1_D16809g [YALI1D16809g]

3. homoserine dehydrogenase (NADP), EC 1.1.1.3
   H+_p+1 + NADPH + L-aspartate 4-semialdehyde => NADP(+)_C21H28N7O17P3 + L-homoserine  (cytoplasm)
   Genes: YALI1_D01188g [YALI1D01188g]

4. L-allo-threonine dehydrogenase, EC 1.1.1.381
   NADP(+)_C21H28N7O17P3 + L-allothreonine <=> H+_p+1 + NADPH + L-2-amino-3-oxobutanoate  (cytoplasm)
   Genes: YALI1_C09773g [YALI1C09773g]

5. phosphoserine phosphatase (L-serine), EC 3.1.3.3
   H2O + 3-phospho-serine + 2 H+_p+1 => phosphate + L-serine  (cytoplasm)
   Genes: YALI1_B26749g [YALI1B26749g]

6. cystathionine beta-synthase, EC 4.2.1.22
   L-homocysteine + L-serine => H2O + L-cystathionine  (cytoplasm)
   Genes: COBRAProtein253 [YALI1E11255g]

7. cystathionine g-lyase, EC 4.4.1.1, 4.4.1.13
   H2O + L-cystathionine => ammonium + 2-oxobutanoate + L-cysteine  (cytoplasm)
   Genes: YALI1_D00614g [YALI1D00614g] or YALI1_F08705g [YALI1F08705g]

8. glycine hydroxymethyltransferase, EC 2.1.2.1
   L-serine + THF <=> H2O + 5,10-methylenetetrahydrofolate + L-glycine  (cytoplasm)
   Genes: YALI1_D28569g [YALI1D28569g] or YALI1_E19557g [YALI1E19557g]

9. L-Serine:glyoxylate aminotransferase, EC 2.6.1.45, 2.6.1.44
   glyoxylate + L-serine <=> L-glycine + hydroxypyruvate  (cytoplasm)
   Genes: YALI1_E19852g [YALI1E19852g]

10. L-Serine:pyruvate aminotransferase, EC 2.6.1.51, 2.6.1.44
   pyruvate + L-serine <=> L-alanine + hydroxypyruvate  (cytoplasm)
   Genes: YALI1_E19852g [YALI1E19852g]

11. glyoxylate/hydroxypyruvate reductase
   hydroxypyruvate <=> Glycerate  (cytoplasm)
   Genes: COBRAProtein996 [YALI1C15526g]

12. glycine:oxygen oxidoreductase;Aminoacetic acid:oxygen oxidoreductase
   H2O + oxygen + L-glycine => ammonium + glyoxylate + hydrogen peroxide  (cytoplasm)
   Genes: YALI1_F39058g [YALI1F39058g]

13. L-serine deaminase, EC 4.3.1.19, 4.2.1.22, 4.3.1.15, 4.3.1.17, 4.2.3.1, 4.1.99.1, 4.2.1.13
   L-serine => pyruvate + ammonium  (cytoplasm)
   Genes: COBRAProtein470 [YALI1E12987g]

14. L-serine dehydrogenase, EC 1.1.1.276
   NADP(+)_C21H28N7O17P3 + L-serine => 2 H+_p+1 + NADPH + L-alpha-formylglycine  (cytoplasm)
   Genes: YALI1_C09773g [YALI1C09773g]

15. phosphoserine transaminase, EC 2.6.1.52
   L-glutamate + 3-phospho-hydroxypyruvate + H+_p+1 => 2-oxoglutarate + 3-phospho-serine  (cytoplasm)
   Genes: YALI1_F09598g [YALI1F09598g]

16. serine racemase, EC 5.1.1.18, 5.1.1.1, 5.1.1.10
   L-serine <=> D-serine  (cytoplasm)
   Genes: YALI1_B25395g [YALI1B25395g]

17. glycine C-acetyltransferase, EC 2.3.1.29, 2.3.1.37
   CoA + L-2-amino-3-oxobutanoate => acetyl-CoA + L-glycine  (cytoplasm)

18. homoserine kinase, EC 2.7.1.39
   ATP + L-homoserine => ADP + O-phospho-L-homoserine  (cytoplasm)
   Genes: YALI1_F17962g [YALI1F17962g]

19. threonine synthase, EC 4.2.3.1
   H2O + O-phospho-L-homoserine => phosphate + L-threonine  (cytoplasm)
   Genes: YALI1_F30459g [YALI1F30459g]

20. L-threonine deaminase, EC 4.3.1.19, 4.3.1.17
   L-threonine => ammonium + 2-oxobutanoate  (cytoplasm)
   Genes: COBRAProtein470 [YALI1E12987g]

21. threonine aldolase, EC 4.1.2.5, 2.1.2.1, 4.1.2.48
   L-threonine => acetaldehyde + L-glycine  (cytoplasm)
   Genes: COBRAProtein461 [YALI1A22440g]

22. aspartate kinase, EC 2.7.2.4
   ATP + L-aspartate => ADP + 4-phospho-L-aspartate  (cytoplasm)
   Genes: YALI1_D14532g [YALI1D14532g]

23. glycine hydroxymethyltransferase, EC 2.1.2.1
   THF + L-serine => H2O + 5,10-methylenetetrahydrofolate + L-glycine  (mitochondria)
   Genes: YALI1_D28569g [YALI1D28569g] or YALI1_E19557g [YALI1E19557g]

24. glycine-cleavage complex (lipoamide), EC 1.8.1.4, 2.1.2.10
   L-glycine + lipoamide => CO2 + S(8)-aminomethyldihydrolipoamide  (mitochondria)
   Genes: COBRAProtein387 [YALI1E00574g] and YALI1_F04082g [YALI1F04082g] and YALI1_D26360g [YALI1D26360g] and COBRAProtein385 [YALI1A09694g]

25. glycine-cleavage system (lipoamide), EC 1.8.1.4, 2.1.2.10
   THF + S(8)-aminomethyldihydrolipoamide => 5,10-methylenetetrahydrofolate + ammonium + dihydrolipoamide  (mitochondria)
   Genes: COBRAProtein387 [YALI1E00574g] and YALI1_F04082g [YALI1F04082g] and YALI1_D26360g [YALI1D26360g] and COBRAProtein385 [YALI1A09694g]

26. glycine-cleavage complex (lipoamide), EC 1.8.1.4, 2.1.2.10
   NAD + dihydrolipoamide => NADH + lipoamide  (mitochondria)
   Genes: COBRAProtein387 [YALI1E00574g] and YALI1_F04082g [YALI1F04082g] and YALI1_D26360g [YALI1D26360g] and COBRAProtein385 [YALI1A09694g]

27. glycine-cleavage complex (lipoylprotein), EC 1.4.4.2
   H+_p+1 + L-glycine + lipoylprotein => CO2 + S(8)-aminomethyldihydrolipoylprotein  (mitochondria)
   Genes: COBRAProtein385 [YALI1A09694g]

28. glycine-cleavage complex (lipoylprotein), EC 2.1.2.10
   THF + S(8)-aminomethyldihydrolipoylprotein => 5,10-methylenetetrahydrofolate + ammonium + dihydrolipoylprotein  (mitochondria)
   Genes: YALI1_F04082g [YALI1F04082g]

29. glycine-cleavage complex (lipoylprotein), EC 1.8.1.4
   NAD + dihydrolipoylprotein => H+_p+1 + NADH + lipoylprotein  (mitochondria)
   Genes: YALI1_D26360g [YALI1D26360g]

30. L-allo-threonine aldolase, EC 4.1.2.5, 2.1.2.1, 4.1.2.48, 4.1.2.49
   L-allothreonine => acetaldehyde + L-glycine  (cytoplasm)
   Genes: COBRAProtein461 [YALI1A22440g]

31. L-threonine deaminase, EC 4.3.1.19
   L-threonine => 2-oxobutanoate + ammonium  (mitochondria)
   Genes: YALI1_D03047g [YALI1D03047g]

32. phosphoglycerate dehydrogenase, EC 1.1.1.95, 1.1.1.399
   NAD + 3-phosphoglycerate => NADH + 3-phospho-hydroxypyruvate  (cytoplasm)
   Genes: YALI1_F13505g [YALI1F13505g]

Genes: YALI1_A16422g, YALI1_D14532g, YALI1_D16809g, COBRAProtein253, YALI1_D00614g, YALI1_F08705g, YALI1_D28569g, YALI1_E19557g, COBRAProtein387, YALI1_F04082g, YALI1_D26360g, COBRAProtein385, YALI1_D01188g, YALI1_F17962g, COBRAProtein461, YALI1_C09773g, COBRAProtein470, YALI1_D03047g, YALI1_F13505g, YALI1_B26749g, YALI1_F09598g, YALI1_F30459g, YALI1_E19852g, YALI1_B25395g, COBRAProtein996, YALI1_F39058g